Cardiolipin Biosynthesis CL(i-14:0/16:0/16:0/24:0) (SMP0315588)

Organism: Mus musculus
Category: Metabolite Pathway / Metabolic

Description
Cardiolipin (CL) is an important component of the inner mitochondrial membrane where it constitutes about 20% of the total lipid composition. It is essential for the optimal function of numerous enzymes that are involved in mitochondrial energy metabolism (Wikipedia). Cardiolipin biosynthesis occurs mainly in the mitochondria, but there also exists an alternative synthesis route for CDP-diacylglycerol that takes place in the endoplasmic reticulum. This second route may supplement this pathway. All membrane-localized enzymes are coloured dark green in the image. First, dihydroxyacetone phosphate (or glycerone phosphate) from glycolysis is used by the cytosolic enzyme glycerol-3-phosphate dehydrogenase [NAD(+)] to synthesize sn-glycerol 3-phosphate. Second, the mitochondrial outer membrane enzyme glycerol-3-phosphate acyltransferase esterifies an acyl-group to the sn-1 position of sn-glycerol 3-phosphate to form 1-acyl-sn-glycerol 3-phosphate (lysophosphatidic acid or LPA). Third, the enzyme 1-acyl-sn-glycerol-3-phosphate acyltransferase converts LPA into phosphatidic acid (PA or 1,2-diacyl-sn-glycerol 3-phosphate) by esterifying an acyl-group to the sn-2 position of the glycerol backbone. PA is then transferred to the inner mitochondrial membrane to continue cardiolipin synthesis. Fourth, magnesium-dependent phosphatidate cytidylyltransferase catalyzes the conversion of PA into CDP-diacylglycerol. Fifth, CDP-diacylglycerol--glycerol-3-phosphate 3-phosphatidyltransferase synthesizes phosphatidylglycerophosphate (PGP). Sixth, phosphatidylglycerophosphatase and protein-tyrosine phosphatase dephosphorylates PGP to form phosphatidylglycerol (PG). Last, cardiolipin synthase catalyzes the synthesis of cardiolipin by transferring a phosphatidyl group from a second CDP-diacylglycerol to PG. It requires a divalent metal cation cofactor.

References
PMID 3027100, PMID 3755721, PMID 3015943, PMID 1721057, PMID 16682971, PMID 16141072